Pathway: Peroxisome - Synechococcus sp. NIES-970
KEGG pathway synn04146
Organism: Synechococcus sp. NIES-970 (Prokaryotes > Bacteria > Cyanobacteriota > Picosynechococcus)
Derived from the reference map by orthology, which does not show that the pathway is active here.
Only part of this genome's gene assignments is listed here.
Class: Cellular Processes > Transport and catabolism

Genes
icd (NIES970_12010): isocitrate dehydrogenase, NADP-dependent [K00031; EC 1.1.1.42]
NIES970_00700: alanine:glyoxylate aminotransferase [K00830; EC 2.6.1.44, 2.6.1.45, 2.6.1.51]
fadD (NIES970_00370): long-chain-fatty-acid CoA ligase [K01897; EC 6.2.1.3]
sodB (NIES970_06530): Mn-superoxide dismutase [K04564; EC 1.15.1.1]
